iBsu1147_modify-checkpoint (tibbdc/ecBSU1): Amino acids and related molecules
Organism: Bacillus subtilis subsp. subtilis str. 168
10 reactions and 7 genes.
The model file names no subsystems; reactions are grouped by the subsystem or pathway that their identifiers have in BiGG, VMH, KEGG or MetaCyc, so a group may be only a fragment of its pathway.

1. ATPL arginine N phosphotransferase, EC 2.7.3.3
   L-Arginine + ATP -> ADP + L-Arginine phosphate + H+  (cytosol)

2. Peptide deformylase (EC 3.5.1.88)
   N-Formyl-L-methionine + H2O <-> Formate + L-Methionine  (cytosol)
   Genes: defA or defB

3. L amino acid ligase  Gly Met
   ATP + Glycine + L-Methionine -> ADP + Gly-Met + H+ + Orthophosphate  (cytosol)

4. Peptide methionine sulfoxide reductase msrB (EC 1.8.4.12)
   L-methionine R-oxide + Reduced thioredoxin <-> H2O + L-Methionine + Oxidized thioredoxin  (cytosol)
   Genes: msrB

5. Imidazolonepropionase (EC 3.5.2.7)
   4-Imidazolone-5-propanoate + H2O -> N-Formimino-L-glutamate  (cytosol)
   Genes: hutI

6. Phosphoserine phosphatase rsbX (EC 3.1.3.3)
   H2O + D-O-Phosphoserine -> H+ + Orthophosphate + D-Serine  (cytosol)
   Genes: rsbX

7. 5 deoxyribos 5 ylhomocysteinase, EC 4.4.1.21
   H2O + S-Ribosyl-L-homocysteine <-> L-Homocysteine + D-Ribose  (cytosol)

8. Dihydroxy-acid dehydratase (EC 4.2.1.9)
   2,3-Dihydroxy-3-methylpentanoate -> (3R)-3-Methyl-2-oxopentanoic acid + H2O  (cytosol)
   Genes: ilvD

9. L amino acid ligase  gly gln
   ATP + L-Glutamine + Glycine -> ADP + Gly-Gln + H+ + Orthophosphate  (cytosol)

10. spermine/spermidine acetyltransferase
   2 Acetyl-CoA + Spermine -> N1,N12-Diacetylspermine + 2 CoA + 2 H+  (cytosol)
   Genes: bltD

Genes: defA, defB, hutI, rsbX, ilvD, msrB, bltD